Pantothenate and CoA biosynthesis in Helicobacter cetorum (strain ATCC BAA-540 / MIT 99-5656)
Subsystem of Path2Models BMID000000142418, a genome-scale metabolic model of Helicobacter cetorum (strain ATCC BAA-540 / MIT 99-5656). It holds 16 reactions and 10 genes.
The model assigns no subsystems; reactions are grouped by the KEGG pathway of their KEGG reaction, so a group may be only a fragment of its pathway. Arrows are two-way because the pipeline did not curate directions.

- 3-methyl-2-oxobutanoate + L-glutamate ⇌ L-valine zwitterion + 2-oxoglutarate in the intracellular. L-Valine:2-oxoglutarate aminotransferase (EC 2.6.1.42, 2.6.1.6), encoded by HCD_04675.
- H(+) + L-aspartate(1-) ⇌ CO(2) + beta-alanine zwitterion in the intracellular. L-aspartate 1-carboxy-lyase (beta-alanine-forming) (EC 4.1.1.11, 4.1.1.15), encoded by HCD_00110.
- H(+) + diphosphate(3-) + AMP + (R)-pantothenate ⇌ beta-alanine zwitterion + ATP + (R)-pantoate in the intracellular. (R)-Pantoate:beta-alanine ligase (AMP-forming) (EC 6.3.2.1), encoded by HCD_00030.
- H2O + (R)-pantothenate ⇌ beta-alanine zwitterion + (R)-pantoate in the intracellular. Pantothenate amidohydrolase (EC 3.5.1.22), encoded by HCD_00030.
- H(+) + N-[(R)-4-phosphonatopantothenoyl]-L-cysteinate ⇌ CO(2) + D-pantetheine 4'-phosphate in the intracellular. N-[(R)-4'-Phosphopantothenoyl]-L-cysteine carboxy-lyase (EC 4.1.1.36), encoded by HCD_01655.
- H(+) + D-pantetheine 4'-phosphate + ADP ⇌ pantetheine + ATP in the intracellular. ATP:pantothenate 4'-phosphotransferase (EC 2.7.1.33, 2.7.1.34), encoded by HCD_01785.
- H(+) + ATP + D-pantetheine 4'-phosphate ⇌ diphosphate(3-) + 3'-dephospho-CoA(2-) in the intracellular. ATP:pantetheine-4'-phosphate adenylyltransferase (EC 2.7.7.3), encoded by HCD_04315.
- H(+) + CoA + ADP ⇌ ATP + 3'-dephospho-CoA(2-) in the intracellular. ATP:dephospho-CoA 3'-phosphotransferase (EC 2.7.1.24), encoded by HCD_01610.
- H2O + 3'-dephospho-CoA(2-) ⇌ 2 H(+) + AMP + D-pantetheine 4'-phosphate in the intracellular. Dephospho-CoA nucleotidohydrolase (EC 3.6.1.9), encoded by HCD_04315.
- H(+) + diphosphate(3-) + AMP + N-[(R)-4-phosphonatopantothenoyl]-L-cysteinate ⇌ ATP + (R)-4'-phosphopantothenate + L-cysteine zwitterion in the intracellular. (R)-4'-Phosphopantothenate:L-cysteine ligase (EC 6.3.2.5), encoded by HCD_01655.
- (R)-4'-phosphopantothenate + L-cysteine zwitterion + CTP(3-) ⇌ H(+) + diphosphate(3-) + CMP + N-[(R)-4-phosphonatopantothenoyl]-L-cysteinate in the intracellular. (R)-4'-Phosphopantothenate:L-cysteine ligase (EC 6.3.2.5), encoded by HCD_01655.
- H(+) + N-[(R)-4-phosphonatopantothenoyl]-L-cysteinate + ADP ⇌ ATP + N-[(R)-pantothenoyl]-L-cysteinate in the intracellular. ATP:pantothenate 4'-phosphotransferase (EC 2.7.1.33), encoded by HCD_01785.
- H(+) + (R)-4'-phosphopantothenate + ADP ⇌ ATP + (R)-pantothenate in the intracellular. ATP:pantothenate 4'-phosphotransferase (EC 2.7.1.33), encoded by HCD_01785.
- CoA + apo-[acyl-carrier protein] ⇌ adenosine 3',5'-bisphosphate + holo-[acyl-carrier protein] in the intracellular. CoA:apo-[acyl-carrier-protein] pantetheinephosphotransferase (EC 2.7.8.-, 2.7.8.7), encoded by HCD_01490.
- (6R)-5,10-methylenetetrahydrofolate + H2O + 3-methyl-2-oxobutanoate ⇌ (6S)-5,6,7,8-tetrahydrofolate + 2-dehydropantoate in the intracellular. 5,10-Methylenetetrahydrofolate:3-methyl-2-oxobutanoate hydroxymethyltransferase (EC 2.1.2.11), encoded by HCD_08120.
- H(+) + 2-acetyllactate + NADPH ⇌ NADP(+) + 2,3-dihydroxy-3-methylbutanoate in the intracellular. 2,3-Dihydroxy-3-methylbutanoate:NADP+ oxidoreductase (isomerizing) (EC 1.1.1.86), encoded by HCD_02135.